Squalene and cholesterol synthesis in Lactobacillus fermentum ATCC 14931
Subsystem of AGORA 1.03 Lactobacillus fermentum ATCC 14931, a genome-scale metabolic model of Lactobacillus fermentum ATCC 14931. It holds 5 reactions and 5 genes.

- Coenzyme A + proton + Hydroxymethylglutaryl-CoA ⇌ Acetoacetyl-CoA + Acetyl-CoA + Water in the cytosol. Hydroxymethylglutaryl CoA synthase (EC 2.3.3.10), encoded by 525325.3.peg.557.
- ATP + (R)-mevalonate → (R)-5-phosphonatomevalonate(3-) + ADP + proton in the cytosol. Mevalonate Kinase (ATP) Cytosol, encoded by 525325.3.peg.1162.
- (R)-5-phosphonatomevalonate(3-) + ATP → (R)-5-Diphosphomevalonate + ADP in the cytosol. Phosphomevalonate Kinase, Cytosol, encoded by 525325.3.peg.1160.
- (R)-5-Diphosphomevalonate + ATP → ADP + carbon dioxide + Isopentenyl diphosphate + hydrogenphosphate in the cytosol. Diphosphomevalonate Decarboxylase, Cytosol, encoded by 525325.3.peg.1161.
- Isopentenyl diphosphate ⇌ Dimethylallyl diphosphate in the cytosol. Isopentenyl-Diphosphate D-Isomerase (EC 5.3.3.2), encoded by 525325.3.peg.1159.

Genes: 525325.3.peg.1161, 525325.3.peg.557, 525325.3.peg.1159, 525325.3.peg.1162, 525325.3.peg.1160